iFLAV (SBGlab/iFLAV): Iron uptake and metabolism
Organism: Pseudomonas putida KT2440
38 reactions and 33 genes.
The model file names no subsystems; reactions are grouped by the subsystem or pathway that their identifiers have in BiGG, VMH, KEGG or MetaCyc, so a group may be only a fragment of its pathway.

1. L Aspartate 3 hydroxylase
   2_Oxoglutarate + L_Aspartate + O2 -> erythro 3 Hydroxy L aspartate + CO2 + Succinate  (cytosol)
   Genes: PP_4222

2. ferribactin synthase P putida specific
   L 2 4 Diaminobutanoate + erythro 3 Hydroxy L aspartate + L_Aspartate + Glycine + N5 hydroxy L ornithine + Ornithine + L_Serine -> ferribactin pputida KT2440 specific + 6 H2O  (cytosol)
   Genes: PP_4219 and PP_4243 and PP_4221 and PP_4220

3. iron transport from ferric dicitrate via ABC system periplasm
   ATP [cytosol] + Fe III dicitrate [periplasm] + H2O [cytosol] -> ADP [cytosol] + Fe III dicitrate [cytosol] + H [cytosol] + Phosphate [cytosol]
   Genes: ((PP_2593 or PP_2594) and PP_2592 and PP_2591) or (PP_2417 and PP_2416 and PP_2418)

4. Ferric dicitrate chelation
   2 Citrate + Fe3 <-> Fe III dicitrate  (cytosol)
   Genes: PP_s0001

5. Ferric dicitrate reductase frxr 42
   ferredoxin reduced form 42 + 2 Fe III dicitrate -> 4 Citrate + ferredoxin oxidized form 42 + 2 Fe2  (cytosol)
   Genes: PP_1638

6. ferredoxin oxidoreductase
   ferredoxin reduced form 42 + H + NADP+ <-> ferredoxin oxidized form 42 + Nicotinamide adenine dinucleotide phosphate reduced  (cytosol)
   Genes: (PP_1625 and PP_1638) or (PP_1625 and PP_4646)

7. ferredoxin oxidoreductase
   ferredoxin reduced form 42 + H + NAD+ <-> ferredoxin oxidized form 42 + Nicotinamide adenine dinucleotide reduced  (cytosol)
   Genes: PP_1625 and PP_4646

8. Ferric dicitrate reductase frxr 22
   ferredoxin reduced form 2Fe 2S + Fe III dicitrate -> 2 Citrate + ferredoxin oxided form 2Fe 2S + Fe2  (cytosol)
   Genes: PP_0847 and PP_4646

9. ferredoxin oxidoreductase
   2 ferredoxin reduced form 2Fe 2S + H + NADP+ <-> 2 ferredoxin oxided form 2Fe 2S + Nicotinamide adenine dinucleotide phosphate reduced  (cytosol)
   Genes: PP_0847 and PP_4646

10. ferredoxin oxidoreductase
   2 ferredoxin reduced form 2Fe 2S + H + NAD+ <-> 2 ferredoxin oxided form 2Fe 2S + Nicotinamide adenine dinucleotide reduced  (cytosol)
   Genes: PP_0847 and PP_4646

11. Ferric dicitrate reductase fmn
   2 Fe III dicitrate + Reduced_FMN -> 4 Citrate + 2 Fe2 + FMN + 2 H  (cytosol)
   Genes: PP_1638 or PP_4646

12. Ferric dicitrate reductase flxr
   Fe III dicitrate + Flavodoxin_reduced -> 2 Citrate + Fe2 + flavodoxin semi oxidized  (cytosol)
   Genes: PP_1638 and PP_4628

13. flavodoxin reductase NADPH
   2 flavodoxin semi oxidized + Nicotinamide adenine dinucleotide phosphate reduced -> 2 Flavodoxin_reduced + H + NADP+  (cytosol)
   Genes: PP_1638 and PP_4628

14. L ornithine 5 monooxygenase
   Nicotinamide adenine dinucleotide reduced + O2 + Ornithine -> H2O + N5 hydroxy L ornithine + NAD+  (cytosol)
   Genes: PP_3796

15. Pyoverdine maduration I
   ferribactin pputida KT2440 specific -> pyoverdine precursor I  (periplasm)
   Genes: PP_4214 and PP_4215 and PP_4212

16. Pyoverdine maduration 2
   pyoverdine precursor I -> Pyoverdine p putida specific  (periplasm)
   Genes: PP_4213

17. Ferrypyoverdine dissociation reduction Pputida specific
   2 Ferrypyoverdine p putida KT2440 specific + Reduced pyrroloquinoline quinone <-> 2 Fe2 + 2 H + Pyrroloquinoline_quinone + 2 Pyoverdine p putida specific  (periplasm)

18. Ferrypyoverdine dissociation reduction
   Ferrypyoverdine <-> Fe2 + Pyoverdine  (periplasm)

19. Pyoverdine export system
   ATP [cytosol] + H2O [cytosol] + Pyoverdine [periplasm] -> ADP [cytosol] + H [cytosol] + Phosphate [cytosol] + Pyoverdine [extracellular space]
   Genes: PP_4211 and PP_4209 and PP_4210

20. Ferripyoverdine complex formation
   Fe3 + Pyoverdine <-> Ferrypyoverdine  (extracellular space)
   Genes: PP_s0001

21. Ferrypioverdine no specific Ton dependent transport
   Ferrypyoverdine [extracellular space] + H [periplasm] -> Ferrypyoverdine [periplasm] + H [cytosol]
   Genes: (PP_0669 and PP_5306 and PP_5307 and PP_5308) or (PP_4217 and PP_5306 and PP_5307 and PP_5308) or (PP_0535 and PP_5306 and PP_5307 and PP_5308)

22. Pyoverdine export system
   ATP [cytosol] + H2O [cytosol] + Pyoverdine p putida specific [periplasm] -> ADP [cytosol] + H [cytosol] + Phosphate [cytosol] + Pyoverdine p putida specific [extracellular space]
   Genes: PP_4211 and PP_4209 and PP_4210

23. Ferripyoverdine complex formation P putida KT2440 specific
   Fe3 + Pyoverdine p putida specific <-> Ferrypyoverdine p putida KT2440 specific  (extracellular space)
   Genes: PP_s0001

24. Ferrypioverdine Pputida specific Ton dependent transport
   Ferrypyoverdine p putida KT2440 specific [extracellular space] + H [periplasm] -> Ferrypyoverdine p putida KT2440 specific [periplasm] + H [cytosol]
   Genes: (PP_0669 and PP_5306 and PP_5307 and PP_5308) or (PP_4217 and PP_5306 and PP_5307 and PP_5308) or (PP_0535 and PP_5306 and PP_5307 and PP_5308)

25. carboxymycobactin reductase fadh
   FADH2 + 2 iron III chelated carboxymycobactin T R8 carbon final carbon is carboxyl group -> 2 carboxymycobactin T R8 carbon final carbon is carboxyl group + FAD + 2 Fe2 + 2 H  (cytosol)

26. carboxymycobactin secretion to periplasm
   carboxymycobactin T R8 carbon final carbon is carboxyl group [cytosol] + H [periplasm] -> carboxymycobactin T R8 carbon final carbon is carboxyl group [periplasm] + H [cytosol]

27. carboxymycobactin secretion to extracellular
   carboxymycobactin T R8 carbon final carbon is carboxyl group [periplasm] + H [periplasm] -> carboxymycobactin T R8 carbon final carbon is carboxyl group [extracellular space] + H [cytosol]

28. carboxymycobactin Fe loading reaction spontaneous
   carboxymycobactin T R8 carbon final carbon is carboxyl group + Fe3 -> iron III chelated carboxymycobactin T R8 carbon final carbon is carboxyl group  (extracellular space)
   Genes: PP_s0001

29. carboxymycobactin transport via ton system extracellular
   iron III chelated carboxymycobactin T R8 carbon final carbon is carboxyl group [extracellular space] + H [periplasm] -> iron III chelated carboxymycobactin T R8 carbon final carbon is carboxyl group [periplasm] + H [cytosol]
   Genes: PP_2590 and PP_5306 and PP_5307 and PP_5308

30. carboxymycobactin transport via ABC system periplasm
   ATP [cytosol] + iron III chelated carboxymycobactin T R8 carbon final carbon is carboxyl group [periplasm] + H2O [cytosol] -> ADP [cytosol] + iron III chelated carboxymycobactin T R8 carbon final carbon is carboxyl group [cytosol] + H [cytosol] + Phosphate [cytosol]
   Genes: ((PP_2593 or PP_2594) and PP_2592 and PP_2591) or (PP_2417 and PP_2416 and PP_2418)

31. carboxymycobactin reductase fmn
   2 iron III chelated carboxymycobactin T R8 carbon final carbon is carboxyl group + Reduced_FMN -> 2 carboxymycobactin T R8 carbon final carbon is carboxyl group + 2 Fe2 + FMN + 2 H  (cytosol)

32. mycobactin reductase fadh
   FADH2 + 2 Iron III chelated mycobactin T -> FAD + 2 Fe2 + 2 H + 2 mycobactin_T  (cytosol)

33. mycobactin secretion to periplasm
   H [periplasm] + mycobactin_T [cytosol] -> H [cytosol] + mycobactin_T [periplasm]

34. mycobactin secretion to extracellular
   H [periplasm] + mycobactin_T [periplasm] -> H [cytosol] + mycobactin_T [extracellular space]

35. mycobactin Fe loading reaction spontaneous
   Fe3 + mycobactin_T -> Iron III chelated mycobactin T  (extracellular space)
   Genes: PP_s0001

36. mycobactin transport via ton system extracellular
   Iron III chelated mycobactin T [extracellular space] + H [periplasm] -> Iron III chelated mycobactin T [periplasm] + H [cytosol]
   Genes: PP_2590 and PP_5306 and PP_5307 and PP_5308

37. mycobactin transport via ABC system periplasm
   ATP [cytosol] + Iron III chelated mycobactin T [periplasm] + H2O [cytosol] -> ADP [cytosol] + Iron III chelated mycobactin T [cytosol] + H [cytosol] + Phosphate [cytosol]
   Genes: ((PP_2593 or PP_2594) and PP_2592 and PP_2591) or (PP_2417 and PP_2416 and PP_2418)

38. mycobactin reductase fmn
   2 Iron III chelated mycobactin T + Reduced_FMN -> 2 Fe2 + FMN + 2 H + 2 mycobactin_T  (cytosol)